A KEGG organism pathway
Organism: Campylobacter jejuni subsp. jejuni ICDCCJ07001 (Prokaryotes > Bacteria > Campylobacterota > Campylobacter)
Derived from the reference map by orthology, which does not show that the pathway is active here.

[Reaction sequence 1 (genes listed for only part of it)]
1) GTP => 2,5-Diamino-6-(5-phospho-D-ribosylamino)pyrimidin-4(3H)-one. GTP + 4 H2O <=> Formate + 2,5-Diamino-6-(5-phospho-D-ribosylamino)pyrimidin-4(3H)-one + 2 Orthophosphate (R00425, EC 3.5.4.25). Catalysed by GTP cyclohydrolase II: ICDCCJ07001_954; 3,4-dihydroxy 2-butanone 4-phosphate synthase / GTP cyclohydrolase II: ICDCCJ07001_520.
2) 2,5-Diamino-6-(5-phospho-D-ribosylamino)pyrimidin-4(3H)-one => 5-Amino-6-(5'-phosphoribosylamino)uracil. 2,5-Diamino-6-(5-phospho-D-ribosylamino)pyrimidin-4(3H)-one + H2O <=> 5-Amino-6-(5'-phosphoribosylamino)uracil + Ammonia (R03459, EC 3.5.4.26). Catalysed by diaminohydroxyphosphoribosylaminopyrimidine deaminase / 5-amino-6-(5-phosphoribosylamino)uracil reductase: ICDCCJ07001_1537.
3) 5-Amino-6-(5'-phosphoribosylamino)uracil => 5-Amino-6-(5'-phospho-D-ribitylamino)uracil. 5-Amino-6-(5'-phospho-D-ribitylamino)uracil + NADP+ <=> 5-Amino-6-(5'-phosphoribosylamino)uracil + NADPH + H+ (R03458, EC 1.1.1.193). Catalysed by diaminohydroxyphosphoribosylaminopyrimidine deaminase / 5-amino-6-(5-phosphoribosylamino)uracil reductase: ICDCCJ07001_1537.
4) 5-Amino-6-(5'-phospho-D-ribitylamino)uracil => 5-Amino-6-(1-D-ribitylamino)uracil. Reaction R07280. No gene is listed for this step.
5) New starting compound: D-Ribulose 5-phosphate => L-3,4-Dihydroxybutan-2-one 4-phosphate. D-Ribulose 5-phosphate <=> L-3,4-Dihydroxybutan-2-one 4-phosphate + Formate (R07281, EC 4.1.99.12). Catalysed by 3,4-dihydroxy 2-butanone 4-phosphate synthase / GTP cyclohydrolase II: ICDCCJ07001_520.
6) 5-Amino-6-(1-D-ribitylamino)uracil + L-3,4-Dihydroxybutan-2-one 4-phosphate => 6,7-Dimethyl-8-(D-ribityl)lumazine. 5-Amino-6-(1-D-ribitylamino)uracil + L-3,4-Dihydroxybutan-2-one 4-phosphate <=> 6,7-Dimethyl-8-(D-ribityl)lumazine + 2 H2O + Orthophosphate (R04457, EC 2.5.1.78). Catalysed by 6,7-dimethyl-8-ribityllumazine synthase: ICDCCJ07001_350.
7) 6,7-Dimethyl-8-(D-ribityl)lumazine => Riboflavin. 2 6,7-Dimethyl-8-(D-ribityl)lumazine <=> Riboflavin + 5-Amino-6-(1-D-ribitylamino)uracil (R00066, EC 2.5.1.9). Catalysed by riboflavin synthase: ICDCCJ07001_1166.
8) Riboflavin => FMN. ATP + Riboflavin <=> ADP + FMN (R00549, EC 2.7.1.26). Catalysed by riboflavin kinase / FMN adenylyltransferase: ICDCCJ07001_537.
9) FMN => FAD. ATP + FMN <=> Diphosphate + FAD (R00161, EC 2.7.7.2). Catalysed by riboflavin kinase / FMN adenylyltransferase: ICDCCJ07001_537.

[Further reactions]
- Dimethylallyl phosphate + Reduced FMN => Prenylated FMNH2. Dimethylallyl phosphate + Reduced FMN <=> Prenylated FMNH2 + Orthophosphate (R11225, EC 2.5.1.129). Catalysed by flavin prenyltransferase: ICDCCJ07001_740.

This pathway is Riboflavin metabolism - Campylobacter jejuni subsp. jejuni ICDCCJ07001.
KEGG pathway cjn00740
Class: Metabolism > Metabolism of cofactors and vitamins
